# Cardiolipin Biosynthesis CL(i-12:0/18:2(9Z,11Z)/a-21:0/i-18:0)[rac] (PW568290)

Organism: Bos taurus
Category: Metabolic
Propagated by homology from PW359379

## Description
Cardiolipin (CL) is an important component of the inner mitochondrial membrane where it constitutes about 20% of the total lipid composition. It is essential for the optimal function of numerous enzymes that are involved in mitochondrial energy metabolism (Wikipedia). Cardiolipin biosynthesis occurs mainly in the mitochondria, but there also exists an alternative synthesis route for CDP-diacylglycerol that takes place in the endoplasmic reticulum. This second route may supplement this pathway. All membrane-localized enzymes are coloured dark green in the image. First, dihydroxyacetone phosphate (or glycerone phosphate) from glycolysis is used by the cytosolic enzyme glycerol-3-phosphate dehydrogenase [NAD(+)] to synthesize sn-glycerol 3-phosphate. Second, the mitochondrial outer membrane enzyme glycerol-3-phosphate acyltransferase esterifies an acyl-group to the sn-1 position of sn-glycerol 3-phosphate to form 1-acyl-sn-glycerol 3-phosphate (lysophosphatidic acid or LPA). Third, the enzyme 1-acyl-sn-glycerol-3-phosphate acyltransferase converts LPA into phosphatidic acid (PA or 1,2-diacyl-sn-glycerol 3-phosphate) by esterifying an acyl-group to the sn-2 position of the glycerol backbone. PA is then transferred to the inner mitochondrial membrane to continue cardiolipin synthesis. Fourth, magnesium-dependent phosphatidate cytidylyltransferase catalyzes the conversion of PA into CDP-diacylglycerol. Fifth, CDP-diacylglycerol--glycerol-3-phosphate 3-phosphatidyltransferase synthesizes phosphatidylglycerophosphate (PGP). Sixth, phosphatidylglycerophosphatase and protein-tyrosine phosphatase dephosphorylates PGP to form phosphatidylglycerol (PG). Last, cardiolipin synthase catalyzes the synthesis of cardiolipin by transferring a phosphatidyl group from a second CDP-diacylglycerol to PG. It requires a divalent metal cation cofactor.

## Reactions among these elements
1. Dihydroxyacetone phosphate + NADH => Glycerol 3-phosphate + NAD; enzyme: Glycerol-3-phosphate dehydrogenase [NAD(+)], cytoplasmic (GPD1)
2. Isododecanoyl-CoA + Glycerol 3-phosphate => Coenzyme A + LysoPA(i-12:0/0:0); enzyme: Glycerol-3-phosphate acyltransferase
3. LysoPA(i-12:0/0:0) + (9Z,11Z)-Octadecadienoyl-CoA => PA(i-12:0/18:2(9Z,11Z)) + Coenzyme A; enzyme: 1-Acyl-sn-glycerol-3-phosphate acyltransferase epsilon
4. Cytidine triphosphate + PA(i-12:0/18:2(9Z,11Z)) => Pyrophosphate + CDP-DG(i-12:0/18:2(9Z,11Z)); enzyme: Phosphatidate cytidylyltransferase 2
5. CDP-DG(i-12:0/18:2(9Z,11Z)) + Glycerol 3-phosphate => PGP(i-12:0/18:2(9Z,11Z)) + Cytidine monophosphate; enzyme: CDP-diacylglycerol--glycerol-3-phosphate 3-phosphatidyltransferase, mitochondrial

## Proteins
Glycerol-3-phosphate dehydrogenase [NAD(+)], cytoplasmic (GPD1, Q5EA88); Glycerol-3-phosphate dehydrogenase [NAD(+)], cytoplasmic (GPD1, Q2HJE6); Phosphatidate cytidylyltransferase 2 (CDS2, A0JNC1); CDP-diacylglycerol--glycerol-3-phosphate 3-phosphatidyltransferase, mitochondrial (PGS1, Q2KJ28); Glycerol-3-phosphate acyltransferase; 1-Acyl-sn-glycerol-3-phosphate acyltransferase epsilon; Phosphatidylglycerophosphatase and protein-tyrosine phosphatase 1; Cardiolipin synthase

## Genes in the diagram
GPAM, AGPAT4, PTPMT1, CRLS1

## Metabolites
(9Z,11Z)-Octadecadienoyl-CoA; CDP-DG(a-21:0/i-18:0); CDP-DG(i-12:0/18:2(9Z,11Z)); Coenzyme A; Cytidine monophosphate; Cytidine triphosphate; Dihydroxyacetone phosphate; Glycerol 3-phosphate; Hydrogen Ion; Isododecanoyl-CoA; LysoPA(i-12:0/0:0); NAD; NADH; PA(i-12:0/18:2(9Z,11Z)); PG(16:0/16:0); PGP(i-12:0/18:2(9Z,11Z)); Phosphate; Pyrophosphate; Water